Model Exported from COBRA Toolbox (hongzhonglu/yeast_GEM_multi_omics_analysis): Glycerophospholipid metabolism
Organism: Saccharomyces cerevisiae S288C
99 reactions and 25 genes.

1. choline kinase (r_0273)
   ATP + choline -> ADP + choline phosphate + H+  (cytoplasm)
   Genes: CKI1

2. choline phosphate cytididyltransferase (r_0274)
   choline phosphate + CTP + H+ -> CDP-choline + diphosphate  (cytoplasm)
   Genes: PCT1

3. ethanolamine kinase (r_0368)
   ATP + ethanolamine -> ADP + H+ + O-phosphoethanolamine  (cytoplasm)
   Genes: EKI1 or CKI1

4. phosphoethanolamine cytidyltransferase (r_0885)
   CTP + H+ + O-phosphoethanolamine -> CDP-ethanolamine + diphosphate  (cytoplasm)
   Genes: ECT1

5. glycerol-3-phosphate dehydrogenase (NAD) (r_0491)
   dihydroxyacetone phosphate + H+ + NADH -> glycerol 3-phosphate + NAD  (cytoplasm)
   Genes: GPD1 or GPD2

6. CDP-diacylglycerol synthase (1-16:0, 2-16:1), ER membrane (r_2432)
   H+ + phosphatidate (1-16:0, 2-16:1) + CTP <-> diphosphate + CDP-diacylglycerol (1-16:0, 2-16:1)  (cytoplasm)
   Genes: CDS1

7. PS synthase (1-16:0, 2-16:1), ER membrane (r_2446)
   CDP-diacylglycerol (1-16:0, 2-16:1) + L-serine -> 2 H+ + CMP + phosphatidyl-L-serine (1-16:0, 2-16:1)  (cytoplasm)
   Genes: CHO1
   Note: model.S(1281,1138) curated (PR #222)

8. CDP-diacylglycerol synthase (1-16:1, 2-16:1), ER membrane (r_2433)
   H+ + phosphatidate (1-16:1, 2-16:1) + CTP <-> diphosphate + CDP-diacylglycerol (1-16:1, 2-16:1)  (cytoplasm)
   Genes: CDS1

9. PS synthase (1-16:1, 2-16:1), ER membrane (r_2447)
   CDP-diacylglycerol (1-16:1, 2-16:1) + L-serine -> 2 H+ + CMP + phosphatidyl-L-serine (1-16:1, 2-16:1)  (cytoplasm)
   Genes: CHO1
   Note: model.S(1281,1139) curated (PR #222)

10. CDP-diacylglycerol synthase (1-18:0, 2-16:1), ER membrane (r_2434)
   H+ + phosphatidate (1-18:0, 2-16:1) + CTP <-> diphosphate + CDP-diacylglycerol (1-18:0, 2-16:1)  (cytoplasm)
   Genes: CDS1

11. PS synthase (1-18:0, 2-16:1), ER membrane (r_2448)
   CDP-diacylglycerol (1-18:0, 2-16:1) + L-serine -> 2 H+ + CMP + phosphatidyl-L-serine (1-18:0, 2-16:1)  (cytoplasm)
   Genes: CHO1
   Note: model.S(1281,1140) curated (PR #222)

12. CDP-diacylglycerol synthase (1-16:0, 2-18:1), ER membrane (r_2436)
   H+ + phosphatidate (1-16:0, 2-18:1) + CTP <-> diphosphate + CDP-diacylglycerol (1-16:0, 2-18:1)  (cytoplasm)
   Genes: CDS1

13. PS synthase (1-16:0, 2-18:1), ER membrane (r_2450)
   CDP-diacylglycerol (1-16:0, 2-18:1) + L-serine -> 2 H+ + CMP + phosphatidyl-L-serine (1-16:0, 2-18:1)  (cytoplasm)
   Genes: CHO1
   Note: model.S(1281,1142) curated (PR #222)

14. CDP-diacylglycerol synthase (1-16:1, 2-18:1), ER membrane (r_2437)
   H+ + phosphatidate (1-16:1, 2-18:1) + CTP <-> diphosphate + CDP-diacylglycerol (1-16:1, 2-18:1)  (cytoplasm)
   Genes: CDS1

15. PS synthase (1-16:1, 2-18:1), ER membrane (r_2451)
   CDP-diacylglycerol (1-16:1, 2-18:1) + L-serine -> 2 H+ + CMP + phosphatidyl-L-serine (1-16:1, 2-18:1)  (cytoplasm)
   Genes: CHO1
   Note: model.S(1281,1143) curated (PR #222)

16. CDP-diacylglycerol synthase (1-16:1, 2-16:1), mitochondrial membrane (r_2441)
   CTP + H+ + phosphatidate (1-16:1, 2-16:1) <-> diphosphate + CDP-diacylglycerol (1-16:1, 2-16:1)  (cytoplasm)
   Genes: CDS1

17. CL synthase (1-16:1, 2-16:1, 3-18:0, 4-16:1), mitochondrial membrane (r_2556)
   CDP-diacylglycerol (1-16:1, 2-16:1) + phosphatidylglycerol (1-18:0, 2-16:1) -> 2 H+ + CMP + cardiolipin (1-16:1, 2-16:1, 3-18:0, 4-16:1)  (cytoplasm)
   Genes: CRD1
   Note: model.S(1588,1248) curated (PR #222)

18. CDP-diacylglycerol synthase (1-18:0, 2-16:1), mitochondrial membrane (r_2442)
   CTP + H+ + phosphatidate (1-18:0, 2-16:1) <-> diphosphate + CDP-diacylglycerol (1-18:0, 2-16:1)  (cytoplasm)
   Genes: CDS1

19. CDP-diacylglycerol synthase (1-16:1, 2-18:1), mitochondrial membrane (r_2445)
   CTP + H+ + phosphatidate (1-16:1, 2-18:1) <-> diphosphate + CDP-diacylglycerol (1-16:1, 2-18:1)  (cytoplasm)
   Genes: CDS1

20. PS synthase (1-18:1, 2-16:1), ER membrane (r_2449)
   CDP-diacylglycerol (1-18:1, 2-16:1) + L-serine -> 2 H+ + CMP + phosphatidyl-L-serine (1-18:1, 2-16:1)  (cytoplasm)
   Genes: CHO1
   Note: model.S(1281,1141) curated (PR #222)

21. PS synthase (1-18:0, 2-18:1), ER membrane (r_2452)
   CDP-diacylglycerol (1-18:0, 2-18:1) + L-serine -> 2 H+ + CMP + phosphatidyl-L-serine (1-18:0, 2-18:1)  (cytoplasm)
   Genes: CHO1
   Note: model.S(1281,1144) curated (PR #222)

22. PS synthase (1-18:1, 2-18:1), ER membrane (r_2453)
   CDP-diacylglycerol (1-18:1, 2-18:1) + L-serine -> 2 H+ + CMP + phosphatidyl-L-serine (1-18:1, 2-18:1)  (cytoplasm)
   Genes: CHO1
   Note: model.S(1281,1145) curated (PR #222)

23. lysoPI acyltransferase (1-18:0, 2-16:1), ER membrane (r_2462)
   stearoyl-CoA + sn-2-acyl-1-lysophosphatidylinositol (16:1) <-> CoA + 1-phosphatidyl-1D-myo-inositol (1-18:0, 2-16:1)  (cytoplasm)
   Genes: CST26

24. lysoPI acyltransferase (1-18:0, 2-18:1), ER membrane (r_2463)
   stearoyl-CoA + sn-2-acyl-1-lysophosphatidylinositol (18:1) <-> CoA + 1-phosphatidyl-1D-myo-inositol (1-18:0, 2-18:1)  (cytoplasm)
   Genes: CST26

25. PS decarboxylase (1-16:0, 2-16:1), mitochondrial membrane (r_2464)
   phosphatidyl-L-serine (1-16:0, 2-16:1) -> CO2 + phosphatidylethanolamine (1-16:0, 2-16:1)  (cytoplasm)
   Genes: PSD1
   Note: model.S(1588,1156) curated (PR #222)

26. PS decarboxylase (1-16:1, 2-16:1), mitochondrial membrane (r_2465)
   phosphatidyl-L-serine (1-16:1, 2-16:1) -> CO2 + phosphatidylethanolamine (1-16:1, 2-16:1)  (cytoplasm)
   Genes: PSD1
   Note: model.S(1588,1157) curated (PR #222)

27. PS decarboxylase (1-18:0, 2-16:1), mitochondrial membrane (r_2466)
   phosphatidyl-L-serine (1-18:0, 2-16:1) -> CO2 + phosphatidylethanolamine (1-18:0, 2-16:1)  (cytoplasm)
   Genes: PSD1
   Note: model.S(1588,1158) curated (PR #222)

28. PS decarboxylase (1-16:0, 2-18:1), Golgi membrane (r_2476)
   phosphatidyl-L-serine (1-16:0, 2-18:1) -> CO2 + phosphatidylethanolamine (1-16:0, 2-18:1)  (cytoplasm)
   Genes: PSD2
   Note: model.S(1640,1168) curated (PR #222)

29. PE methyltransferase (1-16:0, 2-16:1), ER membrane (r_2488)
   phosphatidylethanolamine (1-16:0, 2-16:1) + S-adenosyl-L-methionine -> H+ + S-adenosyl-L-homocysteine + phosphatidyl-N-methylethanolamine (1-16:0, 2-16:1)  (cytoplasm)
   Genes: CHO2 or OPI3

30. phosphatidyl-N-methylethanolamine methyltransferase (1-16:0, 2-16:1), ER membrane (r_2496)
   S-adenosyl-L-methionine + phosphatidyl-N-methylethanolamine (1-16:0, 2-16:1) -> H+ + S-adenosyl-L-homocysteine + phosphatidyl-N,N-dimethylethanolamine (1-16:0, 2-16:1)  (cytoplasm)
   Genes: OPI3

31. phosphatidyl-N,N-dimethylethanolamine methyltransferase (1-16:0, 2-16:1), ER membrane (r_2504)
   S-adenosyl-L-methionine + phosphatidyl-N,N-dimethylethanolamine (1-16:0, 2-16:1) -> H+ + S-adenosyl-L-homocysteine + phosphatidylcholine (1-16:0, 2-16:1)  (cytoplasm)
   Genes: OPI3

32. PE methyltransferase (1-16:1, 2-16:1), ER membrane (r_2489)
   S-adenosyl-L-methionine + phosphatidylethanolamine (1-16:1, 2-16:1) -> H+ + S-adenosyl-L-homocysteine + phosphatidyl-N-methylethanolamine (1-16:1, 2-16:1)  (cytoplasm)
   Genes: CHO2 or OPI3

33. phosphatidyl-N-methylethanolamine methyltransferase (1-16:1, 2-16:1), ER membrane (r_2497)
   S-adenosyl-L-methionine + phosphatidyl-N-methylethanolamine (1-16:1, 2-16:1) -> H+ + S-adenosyl-L-homocysteine + phosphatidyl-N,N-dimethylethanolamine (1-16:1, 2-16:1)  (cytoplasm)
   Genes: OPI3

34. phosphatidyl-N,N-dimethylethanolamine methyltransferase (1-16:1, 2-16:1), ER membrane (r_2505)
   S-adenosyl-L-methionine + phosphatidyl-N,N-dimethylethanolamine (1-16:1, 2-16:1) -> H+ + S-adenosyl-L-homocysteine + phosphatidylcholine (1-16:1, 2-16:1)  (cytoplasm)
   Genes: OPI3

35. PE methyltransferase (1-18:0, 2-16:1), ER membrane (r_2490)
   S-adenosyl-L-methionine + phosphatidylethanolamine (1-18:0, 2-16:1) -> H+ + S-adenosyl-L-homocysteine + phosphatidyl-N-methylethanolamine (1-18:0, 2-16:1)  (cytoplasm)
   Genes: CHO2 or OPI3

36. phosphatidyl-N-methylethanolamine methyltransferase (1-18:0, 2-16:1), ER membrane (r_2498)
   S-adenosyl-L-methionine + phosphatidyl-N-methylethanolamine (1-18:0, 2-16:1) -> H+ + S-adenosyl-L-homocysteine + phosphatidyl-N,N-dimethylethanolamine (1-18:0, 2-16:1)  (cytoplasm)
   Genes: OPI3

37. phosphatidyl-N,N-dimethylethanolamine methyltransferase (1-18:0, 2-16:1), ER membrane (r_2506)
   S-adenosyl-L-methionine + phosphatidyl-N,N-dimethylethanolamine (1-18:0, 2-16:1) -> H+ + S-adenosyl-L-homocysteine + phosphatidylcholine (1-18:0, 2-16:1)  (cytoplasm)
   Genes: OPI3

38. PE methyltransferase (1-18:1, 2-16:1), ER membrane (r_2491)
   S-adenosyl-L-methionine + phosphatidylethanolamine (1-18:1, 2-16:1) -> H+ + S-adenosyl-L-homocysteine + phosphatidyl-N-methylethanolamine (1-18:1, 2-16:1)  (cytoplasm)
   Genes: CHO2 or OPI3

39. phosphatidyl-N-methylethanolamine methyltransferase (1-18:1, 2-16:1), ER membrane (r_2499)
   S-adenosyl-L-methionine + phosphatidyl-N-methylethanolamine (1-18:1, 2-16:1) -> H+ + S-adenosyl-L-homocysteine + phosphatidyl-N,N-dimethylethanolamine (1-18:1, 2-16:1)  (cytoplasm)
   Genes: OPI3

40. phosphatidyl-N,N-dimethylethanolamine methyltransferase (1-18:1, 2-16:1), ER membrane (r_2507)
   S-adenosyl-L-methionine + phosphatidyl-N,N-dimethylethanolamine (1-18:1, 2-16:1) -> H+ + S-adenosyl-L-homocysteine + phosphatidylcholine (1-18:1, 2-16:1)  (cytoplasm)
   Genes: OPI3

41. PE methyltransferase (1-16:0, 2-18:1), ER membrane (r_2492)
   S-adenosyl-L-methionine + phosphatidylethanolamine (1-16:0, 2-18:1) -> H+ + S-adenosyl-L-homocysteine + phosphatidyl-N-methylethanolamine (1-16:0, 2-18:1)  (cytoplasm)
   Genes: CHO2 or OPI3

42. phosphatidyl-N-methylethanolamine methyltransferase (1-16:0, 2-18:1), ER membrane (r_2500)
   S-adenosyl-L-methionine + phosphatidyl-N-methylethanolamine (1-16:0, 2-18:1) -> H+ + S-adenosyl-L-homocysteine + phosphatidyl-N,N-dimethylethanolamine (1-16:0, 2-18:1)  (cytoplasm)
   Genes: OPI3

43. phosphatidyl-N,N-dimethylethanolamine methyltransferase (1-16:0, 2-18:1), ER membrane (r_2508)
   S-adenosyl-L-methionine + phosphatidyl-N,N-dimethylethanolamine (1-16:0, 2-18:1) -> H+ + S-adenosyl-L-homocysteine + phosphatidylcholine (1-16:0, 2-18:1)  (cytoplasm)
   Genes: OPI3

44. PE methyltransferase (1-16:1, 2-18:1), ER membrane (r_2493)
   S-adenosyl-L-methionine + phosphatidylethanolamine (1-16:1, 2-18:1) -> H+ + S-adenosyl-L-homocysteine + phosphatidyl-N-methylethanolamine (1-16:1, 2-18:1)  (cytoplasm)
   Genes: CHO2 or OPI3

45. phosphatidyl-N-methylethanolamine methyltransferase (1-16:1, 2-18:1), ER membrane (r_2501)
   S-adenosyl-L-methionine + phosphatidyl-N-methylethanolamine (1-16:1, 2-18:1) -> H+ + S-adenosyl-L-homocysteine + phosphatidyl-N,N-dimethylethanolamine (1-16:1, 2-18:1)  (cytoplasm)
   Genes: OPI3

46. phosphatidyl-N,N-dimethylethanolamine methyltransferase (1-16:1, 2-18:1), ER membrane (r_2509)
   S-adenosyl-L-methionine + phosphatidyl-N,N-dimethylethanolamine (1-16:1, 2-18:1) -> H+ + S-adenosyl-L-homocysteine + phosphatidylcholine (1-16:1, 2-18:1)  (cytoplasm)
   Genes: OPI3

47. PE methyltransferase (1-18:0, 2-18:1), ER membrane (r_2494)
   S-adenosyl-L-methionine + phosphatidylethanolamine (1-18:0, 2-18:1) -> H+ + S-adenosyl-L-homocysteine + phosphatidyl-N-methylethanolamine (1-18:0, 2-18:1)  (cytoplasm)
   Genes: CHO2 or OPI3

48. phosphatidyl-N-methylethanolamine methyltransferase (1-18:0, 2-18:1), ER membrane (r_2502)
   S-adenosyl-L-methionine + phosphatidyl-N-methylethanolamine (1-18:0, 2-18:1) -> H+ + S-adenosyl-L-homocysteine + phosphatidyl-N,N-dimethylethanolamine (1-18:0, 2-18:1)  (cytoplasm)
   Genes: OPI3

49. phosphatidyl-N,N-dimethylethanolamine methyltransferase (1-18:0, 2-18:1), ER membrane (r_2510)
   S-adenosyl-L-methionine + phosphatidyl-N,N-dimethylethanolamine (1-18:0, 2-18:1) -> H+ + S-adenosyl-L-homocysteine + phosphatidylcholine (1-18:0, 2-18:1)  (cytoplasm)
   Genes: OPI3

50. PE methyltransferase (1-18:1, 2-18:1), ER membrane (r_2495)
   S-adenosyl-L-methionine + phosphatidylethanolamine (1-18:1, 2-18:1) -> H+ + S-adenosyl-L-homocysteine + phosphatidyl-N-methylethanolamine (1-18:1, 2-18:1)  (cytoplasm)
   Genes: CHO2 or OPI3

51. phosphatidyl-N-methylethanolamine methyltransferase (1-18:1, 2-18:1), ER membrane (r_2503)
   S-adenosyl-L-methionine + phosphatidyl-N-methylethanolamine (1-18:1, 2-18:1) -> H+ + S-adenosyl-L-homocysteine + phosphatidyl-N,N-dimethylethanolamine (1-18:1, 2-18:1)  (cytoplasm)
   Genes: OPI3

52. phosphatidyl-N,N-dimethylethanolamine methyltransferase (1-18:1, 2-18:1), ER membrane (r_2511)
   S-adenosyl-L-methionine + phosphatidyl-N,N-dimethylethanolamine (1-18:1, 2-18:1) -> H+ + S-adenosyl-L-homocysteine + phosphatidylcholine (1-18:1, 2-18:1)  (cytoplasm)
   Genes: OPI3

53. cholinephosphotransferase (1-16:0, 2-16:1), ER membrane (r_2528)
   diglyceride (1-16:0, 2-16:1) + CDP-choline -> H+ + CMP + phosphatidylcholine (1-16:0, 2-16:1)  (cytoplasm)
   Genes: EPT1 or CPT1

54. cholinephosphotransferase (1-16:1, 2-16:1), ER membrane (r_2529)
   diglyceride (1-16:1, 2-16:1) + CDP-choline -> H+ + CMP + phosphatidylcholine (1-16:1, 2-16:1)  (cytoplasm)
   Genes: EPT1 or CPT1

55. cholinephosphotransferase (1-18:0, 2-16:1), ER membrane (r_2530)
   diglyceride (1-18:0, 2-16:1) + CDP-choline -> H+ + CMP + phosphatidylcholine (1-18:0, 2-16:1)  (cytoplasm)
   Genes: EPT1 or CPT1

56. cholinephosphotransferase (1-18:1, 2-16:1), ER membrane (r_2531)
   diglyceride (1-18:1, 2-16:1) + CDP-choline -> H+ + CMP + phosphatidylcholine (1-18:1, 2-16:1)  (cytoplasm)
   Genes: EPT1 or CPT1

57. cholinephosphotransferase (1-16:0, 2-18:1), ER membrane (r_2532)
   diglyceride (1-16:0, 2-18:1) + CDP-choline -> H+ + CMP + phosphatidylcholine (1-16:0, 2-18:1)  (cytoplasm)
   Genes: EPT1 or CPT1

58. cholinephosphotransferase (1-16:1, 2-18:1), ER membrane (r_2533)
   diglyceride (1-16:1, 2-18:1) + CDP-choline -> H+ + CMP + phosphatidylcholine (1-16:1, 2-18:1)  (cytoplasm)
   Genes: EPT1 or CPT1

59. cholinephosphotransferase (1-18:0, 2-18:1), ER membrane (r_2534)
   diglyceride (1-18:0, 2-18:1) + CDP-choline -> H+ + CMP + phosphatidylcholine (1-18:0, 2-18:1)  (cytoplasm)
   Genes: EPT1 or CPT1

60. cholinephosphotransferase (1-18:1, 2-18:1), ER membrane (r_2535)
   diglyceride (1-18:1, 2-18:1) + CDP-choline -> H+ + CMP + phosphatidylcholine (1-18:1, 2-18:1)  (cytoplasm)
   Genes: EPT1 or CPT1

61. CL synthase (1-16:0, 2-16:1, 3-16:0, 4-16:1), mitochondrial membrane (r_2548)
   CDP-diacylglycerol (1-16:0, 2-16:1) + phosphatidylglycerol (1-16:0, 2-16:1) -> 2 H+ + CMP + cardiolipin (1-16:0, 2-16:1, 3-16:0, 4-16:1)  (cytoplasm)
   Genes: CRD1
   Note: model.S(1588,1240) curated (PR #222)

62. CL (1-16:0, 2-16:1, 3-16:0, 4-16:1) phospholipase (3-position), mitochondrial membrane (r_2602)
   H2O + cardiolipin (1-16:0, 2-16:1, 3-16:0, 4-16:1) -> H+ + palmitate + monolysocardiolipin (1-16:0, 2-16:1, 4-16:1)  (cytoplasm)
   Genes: CLD1

63. CL (1-16:0, 2-16:1, 3-18:0, 4-16:1) phospholipase (1-position), mitochondrial membrane (r_2586)
   H2O + cardiolipin (1-16:0, 2-16:1, 3-18:0, 4-16:1) -> H+ + palmitate + monolysocardiolipin (2-16:1, 3-18:0, 4-16:1)  (cytoplasm)
   Genes: CLD1

64. CL (1-16:0, 2-18:1, 3-18:0, 4-16:1) phospholipase (1-position), mitochondrial membrane (r_2598)
   H2O + cardiolipin (1-16:0, 2-18:1, 3-18:0, 4-16:1) -> H+ + palmitate + monolysocardiolipin (2-18:1, 3-18:0, 4-16:1)  (cytoplasm)
   Genes: CLD1

65. MLCL (2-18:1, 3-18:0, 4-16:1):PC (1-18:1, 2-16:1) acyltransferase, mitochondrial membrane (r_2687)
   monolysocardiolipin (2-18:1, 3-18:0, 4-16:1) + phosphatidylcholine (1-18:1, 2-16:1) <-> cardiolipin (1-16:1, 2-18:1, 3-18:0, 4-16:1) + 1-acylglycerophosphocholine (18:1)  (cytoplasm)
   Genes: TAZ1

66. CL (1-16:1, 2-18:1, 3-18:0, 4-16:1) phospholipase (3-position), mitochondrial membrane (r_2618)
   H2O + cardiolipin (1-16:1, 2-18:1, 3-18:0, 4-16:1) -> H+ + stearate + monolysocardiolipin (1-16:1, 2-18:1, 4-16:1)  (cytoplasm)
   Genes: CLD1

67. MLCL (1-16:1, 2-18:1, 4-16:1):PC (1-18:0, 2-16:1) acyltransferase, mitochondrial membrane (r_2798)
   monolysocardiolipin (1-16:1, 2-18:1, 4-16:1) + phosphatidylcholine (1-18:0, 2-16:1) <-> cardiolipin (1-16:1, 2-18:1, 3-16:1, 4-16:1) + 1-acylglycerophosphocholine (18:0)  (cytoplasm)
   Genes: TAZ1

68. lysoPC acyltransferase (1-18:0, 2-16:1), mitochondrial membrane (r_2816)
   1-acylglycerophosphocholine (18:0) + palmitoleoyl-CoA(4-) -> phosphatidylcholine (1-18:0, 2-16:1) + CoA  (cytoplasm)

69. lysoPC acyltransferase (1-18:0, 2-18:1), mitochondrial membrane (r_2817)
   1-acylglycerophosphocholine (18:0) + oleoyl-CoA -> phosphatidylcholine (1-18:0, 2-18:1) + CoA  (cytoplasm)

70. MLCL (1-16:1, 2-18:1, 4-16:1):PC (1-16:1, 2-18:1) acyltransferase, mitochondrial membrane (r_2801)
   monolysocardiolipin (1-16:1, 2-18:1, 4-16:1) + phosphatidylcholine (1-16:1, 2-18:1) <-> cardiolipin (1-16:1, 2-18:1, 3-18:1, 4-16:1) + 1-acylglycerophosphocholine (16:1)  (cytoplasm)
   Genes: TAZ1

71. MLCL (1-18:1, 2-16:1, 4-18:1):PC (1-16:1, 2-16:1) acyltransferase, mitochondrial membrane (r_2773)
   monolysocardiolipin (1-18:1, 2-16:1, 4-18:1) + phosphatidylcholine (1-16:1, 2-16:1) <-> cardiolipin (1-18:1, 2-16:1, 3-16:1, 4-18:1) + 1-acylglycerophosphocholine (16:1)  (cytoplasm)
   Genes: TAZ1

72. MLCL (1-16:0, 2-18:1, 4-16:1):PC (1-16:1, 2-16:1) acyltransferase, mitochondrial membrane (r_2781)
   monolysocardiolipin (1-16:0, 2-18:1, 4-16:1) + phosphatidylcholine (1-16:1, 2-16:1) <-> cardiolipin (1-16:0, 2-18:1, 3-16:1, 4-16:1) + 1-acylglycerophosphocholine (16:1)  (cytoplasm)
   Genes: TAZ1

73. lysoPC acyltransferase (1-16:1, 2-16:1), mitochondrial membrane (r_2814)
   1-acylglycerophosphocholine (16:1) + palmitoleoyl-CoA(4-) -> phosphatidylcholine (1-16:1, 2-16:1) + CoA  (cytoplasm)

74. lysoPC acyltransferase (1-16:1, 2-18:1), mitochondrial membrane (r_2815)
   1-acylglycerophosphocholine (16:1) + oleoyl-CoA -> phosphatidylcholine (1-16:1, 2-18:1) + CoA  (cytoplasm)

75. lysoPC acyltransferase (1-18:1, 2-16:1), mitochondrial membrane (r_2818)
   1-acylglycerophosphocholine (18:1) + palmitoleoyl-CoA(4-) -> phosphatidylcholine (1-18:1, 2-16:1) + CoA  (cytoplasm)

76. lysoPC acyltransferase (1-18:1, 2-18:1), mitochondrial membrane (r_2819)
   1-acylglycerophosphocholine (18:1) + oleoyl-CoA -> phosphatidylcholine (1-18:1, 2-18:1) + CoA  (cytoplasm)

77. CL (1-18:1, 2-16:1, 3-16:0, 4-18:1) phospholipase (3-position), mitochondrial membrane (r_2613)
   H2O + cardiolipin (1-18:1, 2-16:1, 3-16:0, 4-18:1) -> H+ + palmitate + monolysocardiolipin (1-18:1, 2-16:1, 4-18:1)  (cytoplasm)
   Genes: CLD1

78. lysoPC acyltransferase (1-16:0, 2-16:1), mitochondrial membrane (r_2812)
   1-acylglycerophosphocholine (16:0) + palmitoleoyl-CoA(4-) -> phosphatidylcholine (1-16:0, 2-16:1) + CoA  (cytoplasm)

79. lysoPC acyltransferase (1-16:0, 2-18:1), mitochondrial membrane (r_2813)
   1-acylglycerophosphocholine (16:0) + oleoyl-CoA -> phosphatidylcholine (1-16:0, 2-18:1) + CoA  (cytoplasm)

80. PC phospholipase B (1-18:1, 2-16:1), cell envelope (r_3037)
   H2O + phosphatidylcholine (1-18:1, 2-16:1) -> H+ + palmitoleate + 1-acylglycerophosphocholine (18:1)  (cytoplasm)
   Genes: PLB1

81. PC phospholipase B (1-18:0, 2-18:1), cell envelope (r_3040)
   H2O + phosphatidylcholine (1-18:0, 2-18:1) -> H+ + 1-acylglycerophosphocholine (18:0) + oleate  (cytoplasm)
   Genes: PLB1

82. PI phospholipase B (1-16:0, 2-18:1), cell envelope (r_3074)
   1-phosphatidyl-1D-myo-inositol (1-16:0, 2-18:1) + H2O -> H+ + oleate + 1-acylglycerophosphoinositol (16:0)  (cytoplasm)
   Genes: PLB3

83. LPI phospholipase B (16:0), cell envelope (r_3078)
   H2O + 1-acylglycerophosphoinositol (16:0) -> 2 H+ + palmitate + 1-(sn-glycero-3-phospho)-1D-myo-inositol  (cytoplasm)
   Genes: PLB3
   Note: model.S(600,1752) curated (PR #222)

84. PI phospholipase B (1-16:1, 2-18:1), cell envelope (r_3075)
   1-phosphatidyl-1D-myo-inositol (1-16:1, 2-18:1) + H2O -> H+ + oleate + 1-acylglycerophosphoinositol (16:1)  (cytoplasm)
   Genes: PLB3

85. LPI phospholipase B (16:1), cell envelope (r_3079)
   H2O + 1-acylglycerophosphoinositol (16:1) -> 2 H+ + palmitoleate + 1-(sn-glycero-3-phospho)-1D-myo-inositol  (cytoplasm)
   Genes: PLB3
   Note: model.S(600,1753) curated (PR #222)

86. PG phospholipase C (1-16:0, 2-16:1), mitochondrial membrane (r_3098)
   H2O + phosphatidylglycerol (1-16:0, 2-16:1) -> 2 H+ + glycerol 3-phosphate + diglyceride (1-16:0, 2-16:1)  (cytoplasm)
   Genes: PGC1
   Note: model.S(1588,1772) curated (PR #222)

87. phosphatidylglycerolphosphate synthase (1-18:1, 2-16:1), mitochondrial membrane (r_2539)
   CDP-diacylglycerol (1-18:1, 2-16:1) + glycerol 3-phosphate -> CMP + 3-(3-sn-phosphatidyl)-sn-glycerol 1-phosphate (1-18:1, 2-16:1)  (cytoplasm)
   Genes: PGS1
   Note: model.S(1588,1231) curated (PR #222)

88. PGP phosphatase (1-18:1, 2-16:1), mitochondrial membrane (r_2545)
   3-(3-sn-phosphatidyl)-sn-glycerol 1-phosphate (1-18:1, 2-16:1) + H2O -> 2 H+ + phosphate + phosphatidylglycerol (1-18:1, 2-16:1)  (cytoplasm)
   Genes: GEP4
   Note: model.S(1588,1237) curated (PR #222)

89. PG phospholipase C (1-18:1, 2-16:1), mitochondrial membrane (r_3101)
   H2O + phosphatidylglycerol (1-18:1, 2-16:1) -> 2 H+ + glycerol 3-phosphate + diglyceride (1-18:1, 2-16:1)  (cytoplasm)
   Genes: PGC1
   Note: model.S(1588,1775) curated (PR #222)

90. phosphatidylglycerolphosphate synthase (1-16:0, 2-18:1), mitochondrial membrane (r_2540)
   CDP-diacylglycerol (1-16:0, 2-18:1) + glycerol 3-phosphate -> CMP + 3-(3-sn-phosphatidyl)-sn-glycerol 1-phosphate (1-16:0, 2-18:1)  (cytoplasm)
   Genes: PGS1
   Note: model.S(1588,1232) curated (PR #222)

91. PGP phosphatase (1-16:0, 2-18:1), mitochondrial membrane (r_2546)
   3-(3-sn-phosphatidyl)-sn-glycerol 1-phosphate (1-16:0, 2-18:1) + H2O -> 2 H+ + phosphate + phosphatidylglycerol (1-16:0, 2-18:1)  (cytoplasm)
   Genes: GEP4
   Note: model.S(1588,1238) curated (PR #222)

92. CL synthase (1-16:0, 2-18:1, 3-16:0, 4-18:1), mitochondrial membrane (r_2576)
   CDP-diacylglycerol (1-16:0, 2-18:1) + phosphatidylglycerol (1-16:0, 2-18:1) -> 2 H+ + CMP + cardiolipin (1-16:0, 2-18:1, 3-16:0, 4-18:1)  (cytoplasm)
   Genes: CRD1
   Note: model.S(1588,1268) curated (PR #222)

93. CL (1-16:0, 2-18:1, 3-16:0, 4-18:1) phospholipase (3-position), mitochondrial membrane (r_2616)
   H2O + cardiolipin (1-16:0, 2-18:1, 3-16:0, 4-18:1) -> H+ + palmitate + monolysocardiolipin (1-16:0, 2-18:1, 4-18:1)  (cytoplasm)
   Genes: CLD1

94. PG phospholipase C (1-16:0, 2-18:1), mitochondrial membrane (r_3102)
   H2O + phosphatidylglycerol (1-16:0, 2-18:1) -> 2 H+ + glycerol 3-phosphate + diglyceride (1-16:0, 2-18:1)  (cytoplasm)
   Genes: PGC1
   Note: model.S(1588,1776) curated (PR #222)

95. PG phospholipase C (1-16:1, 2-16:1), mitochondrial membrane (r_3099)
   H2O + phosphatidylglycerol (1-16:1, 2-16:1) -> 2 H+ + glycerol 3-phosphate + diglyceride (1-16:1, 2-16:1)  (cytoplasm)
   Genes: PGC1
   Note: model.S(1588,1773) curated (PR #222)

96. PG phospholipase C (1-18:0, 2-16:1), mitochondrial membrane (r_3100)
   H2O + phosphatidylglycerol (1-18:0, 2-16:1) -> 2 H+ + glycerol 3-phosphate + diglyceride (1-18:0, 2-16:1)  (cytoplasm)
   Genes: PGC1
   Note: model.S(1588,1774) curated (PR #222)

97. PG phospholipase C (1-16:1, 2-18:1), mitochondrial membrane (r_3103)
   H2O + phosphatidylglycerol (1-16:1, 2-18:1) -> 2 H+ + glycerol 3-phosphate + diglyceride (1-16:1, 2-18:1)  (cytoplasm)
   Genes: PGC1
   Note: model.S(1588,1777) curated (PR #222)

98. PC phospholipase D (1-16:1, 2-16:1), cell envelope (r_3105)
   H+ + H2O + phosphatidylcholine (1-16:1, 2-16:1) -> choline + phosphatidate (1-16:1, 2-16:1)  (cytoplasm)
   Genes: SPO14
   Note: model.S(600,1779) curated (PR #222)

99. Putative esterase YMR210W (EC 3.1.1.-) (r_4309)
   H2O + 1-oleoyl-sn-glycerol -> glycerol + H+ + oleate  (cytoplasm)
   Genes: MGL2
   Note: added after new annotation (PR #142)

Genes: CKI1, PCT1, EKI1, GPD1, GPD2, ECT1, CDS1, CHO1, CST26, PSD1, PSD2, CHO2, OPI3, EPT1, CPT1, PGS1, GEP4, CRD1, CLD1, TAZ1, PLB1, PLB3, PGC1, SPO14, MGL2